Lactobacillus johnsonii strain 117a (Tjmoutinho/Lactobacillus): Histidine metabolism
Organism: Lactobacillus johnsonii
4 reactions and 4 genes.
The model file names no subsystems; reactions are grouped by the subsystem or pathway that their identifiers have in BiGG, VMH, KEGG or MetaCyc, so a group may be only a fragment of its pathway.

1. beta-Alanyl-N(pai)-methyl-L-histidine hydrolase (rxn02353_c), EC 3.4.13.20, 3.4.13.5
   H2O + Anserine ⇌ beta-Alanine + 1-Methylhistidine  (cytosol)
   Genes: 33959_._336_._peg_._1883

2. N-Formyl-L-aspartate amidohydrolase (rxn00376_c), EC 3.5.1.15, 3.5.1.8
   H2O + N-Formyl-L-aspartate ⇌ L-Aspartate + Formate  (cytosol)
   Genes: 33959_._336_._peg_._1752

3. L-histidine carboxy-lyase (histamine-forming) (rxn00866_c), EC 4.1.1.22, 4.1.1.28
   H+ + L-Histidine ⇌ CO2 + Histamine  (cytosol)
   Genes: 33959_._336_._peg_._1753

4. 5-Formiminotetrahydrofolate:L-glutamate N-formiminotransferase (rxn01641_c), EC 2.1.2.5
   L-Glutamate + 5-Formiminotetrahydrofolate ⇌ Tetrahydrofolate + N-Formimino-L-glutamate  (cytosol)
   Genes: 33959_._336_._peg_._1229

Genes: 33959_._336_._peg_._1883, 33959_._336_._peg_._1752, 33959_._336_._peg_._1753, 33959_._336_._peg_._1229